Pathway: Sulfur cycle - Penicillium rubens
KEGG pathway pcs01320
Organism: Penicillium rubens (Eukaryotes > Fungi > Ascomycetes > Eurotiomycetes)
The steps and any description are KEGG's general ones. This genome's genes are matched to them by orthology.
Class: Pathway map

Sulfur is one of the six most common chemical elements CHNOPS that constitute living organisms. This map shows a biogeochemical cycle of sulfur compounds and how different microorganisms are responsible for chemical transformations under different environments including atmospheric, hydrospheric and lithospheric environments. Details of chemical reactions and responsible enzymes are shown in map00920 for Sulfur metabolism. Here chemical transformations are represented by KEGG modules, including sulfur reduction from elemental sulfur to hydrogen sulfide by sulfur-reducing bacteria and archaea, sulfide oxidation from hydrogen sulfide to elemental sulfur by sulfur-oxidizing phototrophs, sulfur oxidataion from thiosulfate to sulfate by sulfur-oxidizing chemotrophs, dissimilatory sulfate reduction by sulfate-reducing bacteria and archaea, and assimilatory sulfate reduction by both prokaryotes and eukaryotes excluding animals.

## Assimilatory sulfate reduction, sulfate => H2S (module M00176, complete in this genome)
1. Sulfate => Adenylyl sulfate. ATP + Sulfate <=> Diphosphate + Adenylyl sulfate (R00529, EC 2.7.7.4). Catalysed by sulfate adenylyltransferase: N7525_009201.
2. Adenylyl sulfate => 3'-Phosphoadenylyl sulfate. ATP + Adenylyl sulfate <=> ADP + 3'-Phosphoadenylyl sulfate (R00509, EC 2.7.1.25). Catalysed by adenylylsulfate kinase: N7525_003342.
3. 3'-Phosphoadenylyl sulfate => Sulfite. Thioredoxin + 3'-Phosphoadenylyl sulfate <=> Thioredoxin disulfide + Sulfite + Adenosine 3',5'-bisphosphate (R02021, EC 1.8.4.8). Catalysed by phosphoadenosine phosphosulfate reductase: N7525_008765.
4. Sulfite => Hydrogen sulfide. Hydrogen sulfide + 3 NADP+ + 3 H2O <=> Sulfite + 3 NADPH + 3 H+ (R00858, EC 1.8.1.2). Catalysed by sulfite reductase (NADPH) flavoprotein alpha-component: N7525_001706; sulfite reductase (NADPH) hemoprotein beta-component: N7525_006800.

## Further reactions
  Hydrogen sulfide => L-Cysteine. O-Acetyl-L-serine + Hydrogen sulfide <=> L-Cysteine + Acetate (R00897, EC 2.5.1.47). Catalysed by cysteine synthase: N7525_008033, N7525_009481; O-acetylhomoserine/O-acetylserine sulfhydrylase: N7525_001430, N7525_001999.

## Modules complete in this genome
  Assimilatory sulfate reduction, sulfate => H2S (M00176)
